One subsystem of lane122s000604_bin.1.o (franciscozorrilla/soil_auxo), a genome-scale metabolic model of an organism or community that the file does not name: 6 reactions.
The model file names no subsystems; reactions are grouped by the subsystem or pathway that their identifiers have in BiGG, VMH, KEGG or MetaCyc, so a group may be only a fragment of its pathway.

- 2,5-diketo-D-gluconate [extracellular space] ⇌ 2,5-diketo-D-gluconate [periplasm]. 2 5 diketo D gluconate transport via diffusion  extracellular to periplasm, no gene assigned.
- Arsenate [extracellular space] ⇌ Arsenate [periplasm]. Arsenate transporter (extracellular to periplasm), no gene assigned.
- D Tyrosine [extracellular space] ⇌ D Tyrosine [periplasm]. D tyrosine transport via diffusion  extracellular to periplasm, no gene assigned.
- Maltohexaose [extracellular space] → Maltohexaose [periplasm]. Maltohexaose transport via diffusion (extracellular to periplasm) irreversible, no gene assigned.
- Pentanoate [extracellular space] ⇌ Pentanoate [periplasm]. Pentanoate transport via diffusion (extracellular to periplasm), no gene assigned.
- H+ [periplasm] + Salmochelin-S4-Fe-III [extracellular space] → H+ [cytosol] + Salmochelin-S4-Fe-III [periplasm]. Salmochelin S4 Fe III transport via ton system extracellular, no gene assigned.

Subsystem: Transport, Outer Membrane